AGORA2 Streptococcus agalactiae GB00975: genome-scale metabolic model of Streptococcus agalactiae GB00975 (version 2.01)
AGORA2 reconstructs the metabolism of human-associated microbes: drafts from KBase/ModelSEED refined with the DEMETER pipeline (Heinken et al. 2023, PMID 36658342).

The model has 2192 reactions, 1972 metabolites and 886 genes. Metabolites by compartment: cytosol 1511, extracellular space 461.

Subsystems (reactions, genes):
- Exchange/demand reaction: 475, 122
- Transport, extracellular: 467, 131
- Drug metabolism: 171, 2
- Glycerophospholipid metabolism: 134, 42
- Fatty acid synthesis: 120, 9
- Nucleotide interconversion: 71, 50
- Cell wall biosynthesis: 60, 33
- Glycolysis/gluconeogenesis: 32, 43
- Folate metabolism: 29, 29
- Xenobiotics metabolism: 27, 21
- Methionine and cysteine metabolism: 24, 30
- Pyruvate metabolism: 22, 36
- Pyrimidine synthesis: 22, 21
- Pentose and glucuronate interconversions: 20, 25
- Arginine and proline metabolism: 19, 25
- Pentose phosphate pathway: 19, 30
- Starch and sucrose metabolism: 19, 12
- Ubiquinone and other terpenoid-quinone biosynthesis: 18, 1
- Aminosugar metabolism: 18, 27
- Peptide metabolism: 18, 3
- Glycine, serine, alanine, and threonine metabolism: 17, 18
- Fructose and mannose metabolism: 16, 24
- Flavonoid, isoflavonoid, and polyphenol metabolism: 16, 12
- Purine catabolism: 14, 16
- Reactions with no subsystem: 14, 18
- NAD metabolism: 14, 17
- Vitamin B2 metabolism: 13, 15
- Pyrimidine catabolism: 12, 12
- Valine, leucine, and isoleucine metabolism: 12, 6
- Histidine metabolism: 12, 5
- Fatty acid oxidation: 11, 11
- Purine synthesis: 11, 11
- Phenylalanine metabolism: 11, 16
- CoA synthesis: 10, 11
- Vitamin B12 metabolism: 10, 0
- Thiamine metabolism: 10, 17
- Propanoate metabolism: 9, 17
- Terpenoid backbone biosynthesis: 9, 7
- Galactose metabolism: 9, 11
- Alanine and aspartate metabolism: 8, 8
- Miscellaneous: 8, 11
- Vitamin B6 metabolism: 7, 7
- Heme synthesis: 7, 1
- Squalene and cholesterol synthesis: 7, 14
- Tryptophan metabolism: 6, 6
- Glutamate metabolism: 6, 6
- Inositol phosphate metabolism: 6, 5
- Beta-alanine metabolism: 5, 10
- Lysine metabolism: 5, 4
- Butanoate metabolism: 5, 10
- Sulfur metabolism: 5, 10
- Glutathione metabolism: 5, 7
- Glyoxylate and dicarboxylate metabolism: 5, 5
- Urea cycle: 5, 5
- Nucleotide salvage pathway: 4, 8
- Nucleotide sugar metabolism: 4, 9
- Bile acid metabolism: 4, 8
- Tetrahydrobiopterin metabolism: 4, 4
- Cholesterol metabolism: 4, 3
- O-glycan degradation: 4, 1
- Vitamin A metabolism: 4, 6
- Tyrosine metabolism: 3, 7
- Ascorbate and aldarate metabolism: 3, 5
- Geraniol degradation: 3, 5
- Fatty acid biosynthesis: 3, 1
- Benzoate degradation: 2, 3
- Zeatin biosynthesis: 2, 2
- Toluene degradation: 2, 2
- Aminobenzoate degradation: 2, 2
- Plant polysaccharide degradation: 2, 2
- N-glycan degradation: 2, 1
- Biotin metabolism: 2, 5
- Atrazine degradation: 2, 4
- C5-branched dibasic acid metabolism: 2, 4
- tRNA Charging: 2, 1
- Lipopolysaccharide biosynthesis: 2, 3
- Histone phosphorylation: 2, 4
- Limonene and pinene degradation: 2, 2
- Unassigned: 2, 6
- Selenoamino acid metabolism: 2, 4
- ROS detoxification: 2, 2
- Taurine and hypotaurine metabolism: 2, 4
- Others: 2, 5
- Carbon fixation pathways in prokaryotes: 1, 1
- Steroid metabolism: 1, 1
- Sphingolipid metabolism: 1, 2
- Biosynthesis of siderophore group nonribosomal peptides: 1, 3
- Primary amine metabolism: 1, 3
- Citric acid cycle: 1, 2
- Cyanoamino acid metabolism: 1, 2
- Oxidative phosphorylation: 1, 2
- Lipoate metabolism: 1, 2
- CoA catabolism: 1, 1
- Bile acid synthesis: 1, 3